Redox Metabolism in an organism or community that the file does not name
Subsystem of SRR9205606.asm1 (Gibbons-Lab/2021_microbiome_course_data), a genome-scale metabolic model of an organism or community that the file does not name. It holds 7 reactions and 8 genes.
The model file names no subsystems; reactions are grouped by the subsystem or pathway that their identifiers have in BiGG, VMH, KEGG or MetaCyc, so a group may be only a fragment of its pathway.

1. Aldehyde dehydrogenase  formaldehyde  NAD, EC 1.2.1.46
   Formaldehyde + H2O + NAD+ → Formate + 2 H+ + NADH  (cytosol)
   Genes: k141_93_142 or k141_96_232

2. CYTBD2
   2 H+ [cytosol] + Menaquinol 8 [cytosol] + 0.5 O2 [cytosol] → H2O [cytosol] + 2 H+ [extracellular space] + Menaquinone 8 [cytosol]
   Genes: k141_114_182

3. MYCTR
   2 Mycothiol (reduced) + NADP+ ⇌ H+ + Mycothiol (oxidized - dimer) + NADPH  (cytosol)
   Genes: k141_108_203

4. MYCTR2
   Oxidized glutathione + 2 Mycothiol (reduced) → 2 Reduced glutathione + Mycothiol (oxidized - dimer)  (cytosol)
   Genes: k141_108_203

5. Nitronate Monooxygenase
   Ethanolamine + Reduced FMN + O2 → Acetaldehyde + FMN C17H19N4O9P + Nitrite + 6 H+  (cytosol)
   Genes: k141_108_186 or k141_13_32

6. CMCBTFL
   Carboxymycobactin T (R=8 carbon, final carbon is carboxyl group) [cytosol] + Iron (Fe3+) [extracellular space] → Iron(III) chelated carboxymycobactin T (R=8 carbon, final carbon is carboxyl group) [cytosol]
   Genes: k141_99_74 and k141_99_75

7. CMCBTFU
   Iron(III) chelated carboxymycobactin T (R=8 carbon, final carbon is carboxyl group) → Carboxymycobactin T (R=8 carbon, final carbon is carboxyl group) + Iron (Fe3+) + H+  (cytosol)
   Genes: k141_99_74 and k141_99_75

Genes: k141_93_142, k141_96_232, k141_99_74, k141_99_75, k141_114_182, k141_108_203, k141_108_186, k141_13_32